Methane metabolism in Liquorilactobacillus mali
Subsystem of Lactobacillus mali strain ATCC 27304 (Tjmoutinho/Lactobacillus), a genome-scale metabolic model of Liquorilactobacillus mali. It holds 4 reactions and 6 genes.
The model file names no subsystems; reactions are grouped by the subsystem or pathway that their identifiers have in BiGG, VMH, KEGG or MetaCyc, so a group may be only a fragment of its pathway.

1. (2R)-O-phospho-3-sulfolactate sulfo-lyase (rxn07307_c), EC 4.4.1.19
   Phosphoenolpyruvate + Sulfite -> (2R)-Phosphosulfolactate  (cytosol)
   Genes: 1618_._3_._peg_._2033

2. ATP:D-fructose-6-phosphate 1-phosphotransferase (rxn00545_c), EC 2.7.1.11
   ATP + D-fructose-6-phosphate <-> ADP + H+ + D-fructose-1,6-bisphosphate  (cytosol)
   Genes: 1618_._3_._peg_._2371 or 1618_._3_._peg_._1612

3. D-Fructose-1,6-bisphosphate 1-phosphohydrolase (rxn00549_c), EC 3.1.3.11
   H2O + D-fructose-1,6-bisphosphate -> Phosphate + D-fructose-6-phosphate  (cytosol)
   Genes: 1618_._3_._peg_._431 or 1618_._3_._peg_._478

4. D-fructose-1,6-bisphosphate D-glyceraldehyde-3-phosphate-lyase (glycerone-phosphate-forming) (rxn00786_c), EC 4.1.2.13
   D-fructose-1,6-bisphosphate <-> Glycerone-phosphate + Glyceraldehyde3-phosphate  (cytosol)
   Genes: 1618_._3_._peg_._463